Limonene and pinene degradation in Lactiplantibacillus plantarum ZJ316
Subsystem of 1284663.3 (emmamglass/Bacterial_Pathogens_GENRE_Database), a genome-scale metabolic model of Lactiplantibacillus plantarum ZJ316. It holds 10 reactions and 5 genes.
The model file names no subsystems; reactions are grouped by the subsystem or pathway that their identifiers have in BiGG, VMH, KEGG or MetaCyc, so a group may be only a fragment of its pathway.
Gene identifiers with a prefix, such as lmoi:VV02_16325, appear to be sequence matches in KEGG and can belong to other species.

1. 4-isopropenyl-7-methyloxepan-2-one lactonohydrolase, EC 3.1.1.83
   (4S,7R)-4-Isopropenyl-7-methyl-2-oxo-oxepanone + H2O -> (3S)-6-Hydroxy-3-isopropenyl-heptanoate + H+  (cytosol)
   Genes: lmoi:VV02_16325 or brk:CWS35_14895

2. Monoterpene Epsilon-Lactone Hydrolase, EC 3.1.1.83
   (3S,6S)-6-Isopropenyl-3-methyl-2-oxo-oxepanone -> (5S)-6-Hydroxy-5-isopropenyl-2-methylhexanoate  (cytosol)
   Genes: lmoi:VV02_16325 or brk:CWS35_14895

3. Monoterpene Epsilon-Lactone Hydrolase, EC 3.1.1.83
   (4R,7R)-4-Isopropenyl-7-methyl-2-oxo-oxepanone -> (3R)-6-Hydroxy-3-isopropenyl-heptanoate  (cytosol)
   Genes: lmoi:VV02_16325 or brk:CWS35_14895

4. Isopropenylmethyloxepan-2-One Lactonohydrolase, EC 3.1.1.83
   (3S,6R)-6-Isopropenyl-3-methyl-2-oxo-oxepanone -> (5R)-6-Hydroxy-5-isopropenyl-2-methylhexanoate  (cytosol)
   Genes: lmoi:VV02_16325 or brk:CWS35_14895

5. limonene,NADPH:oxygen oxidoreductase, EC 1.14.13.107
   (+)-Limonene + NADPH + O2 + H+ -> Limonene oxide + H2O + NADP  (cytosol)
   Genes: rha:RHA1_ro09085

6. (S)-limonene,NADH:oxygen oxidoreductase, EC 1.14.13.107
   Limonene + NADH + O2 + H+ -> (4S)-Limonene-1,2-epoxide + H2O + NAD  (cytosol)
   Genes: rha:RHA1_ro09085

7. Limonene 1,2-Monooxygenase, EC 1.14.13.107
   NADH + O2 + H+ + (+)-Limonene -> H2O + NAD + Limonene oxide  (cytosol)
   Genes: rha:RHA1_ro09085

8. (S)-limonene,NADPH:oxygen oxidoreductase, EC 1.14.13.107
   NADPH + O2 + H+ + Limonene -> H2O + NADP + (4S)-Limonene-1,2-epoxide  (cytosol)
   Genes: rha:RHA1_ro09085

9. Perillyl-alcohol:NAD+ oxidoreductase, EC 1.1.1.144
   Perillyl alcohol + NAD <-> Perillaldehyde + NADH + H+  (cytosol)
   Genes: ag:AAC25032

10. Aldehyde:NAD+ oxidoreductase, EC 1.2.1.3
   Perillaldehyde + H2O + NAD <-> Perillic acid + NADH + 2 H+  (cytosol)
   Genes: bxe:Bxe_A0172

Genes: lmoi:VV02_16325, brk:CWS35_14895, bxe:Bxe_A0172, rha:RHA1_ro09085, ag:AAC25032